Organism: Mus musculus
Category: Metabolic
Propagated by homology from PW025523

Summary:
A triglyceride (TG, triacylglycerol, TAG, or triacylglyceride) is an ester derived from glycerol and three fatty acids. Triglycerides are the main constituents of body fat in humans and other animals, as well as vegetable fat. They are also present in the blood to enable the bidirectional transference of adipose fat and blood glucose from the liver, and are a major component of human skin oils (Wikipedia). De novo biosynthesis of triglycerides is also known as the phosphatidic acid pathway, and it is mainly associated with the liver and adipose tissue. All membrane-localized enzymes are coloured dark green in the image. First, dihydroxyacetone phosphate (or glycerone phosphate) from glycolysis is used by the cytosolic enzyme glycerol-3-phosphate dehydrogenase [NAD(+)] to synthesize sn-glycerol 3-phosphate. Second, the mitochondrial outer membrane enzyme glycerol-3-phosphate acyltransferase esterifies an acyl-group to the sn-1 position of sn-glycerol 3-phosphate to form 1-acyl-sn-glycerol 3-phosphate (lysophosphatidic acid or LPA). The next three steps are localized to the endoplasmic reticulum membrane. The enzyme 1-acyl-sn-glycerol-3-phosphate acyltransferase converts LPA into phosphatidic acid (1,2-diacyl-sn-glycerol 3-phosphate) by esterifying an acyl-group to the sn-2 position of the glycerol backbone. Next, magnesium-dependent phosphatidate phosphatase catalyzes the conversion of phosphatidic acid into diacylglycerol. Last, the enzyme diacylglycerol O-acyltransferase synthesizes triacylglycerol from diacylglycerol and a fatty acyl-CoA.

Proteins:
Diacylglycerol O-acyltransferase 1 (Dgat1, Q9Z2A7); Glycerol-3-phosphate acyltransferase 1, mitochondrial (Gpam, Q61586); Phosphatidate phosphatase LPIN1 (Lpin1, Q91ZP3); 1-acyl-sn-glycerol-3-phosphate acyltransferase beta (Agpat2, Q8K3K7); Glycerol-3-phosphate dehydrogenase [NAD(+)], cytoplasmic (Gpd1, P13707)

Metabolites:
Coenzyme A; DG(18:3(6Z,9Z,12Z)/22:5(4Z,7Z,10Z,13Z,16Z)/0:0); Dihydroxyacetone phosphate; Glycerol 3-phosphate; Hydrogen Ion; LPA(18:3(6Z,9Z,12Z)/0:0); NAD; NADH; Osbondoyl-CoA; PA(18:3(6Z,9Z,12Z)/22:5(4Z,7Z,10Z,13Z,16Z)); Phosphate; TG(18:3(6Z,9Z,12Z)/22:5(4Z,7Z,10Z,13Z,16Z)/22:5(4Z,7Z,10Z,13Z,16Z)); Water; gamma-Linolenoyl-CoA

Steps:
1. NADH + Dihydroxyacetone phosphate + Hydrogen Ion => NAD + Glycerol 3-phosphate; catalysed by Glycerol-3-phosphate dehydrogenase [NAD(+)], cytoplasmic (Gpd1)
2. gamma-Linolenoyl-CoA + Glycerol 3-phosphate => Coenzyme A + LPA(18:3(6Z,9Z,12Z)/0:0); catalysed by Glycerol-3-phosphate acyltransferase 1, mitochondrial (Gpam)
3. Transport: LPA(18:3(6Z,9Z,12Z)/0:0) [Mitochondrial Outer Membrane] => LPA(18:3(6Z,9Z,12Z)/0:0) [Endoplasmic Reticulum Membrane]
4. Osbondoyl-CoA + LPA(18:3(6Z,9Z,12Z)/0:0) => Coenzyme A + PA(18:3(6Z,9Z,12Z)/22:5(4Z,7Z,10Z,13Z,16Z)); catalysed by 1-acyl-sn-glycerol-3-phosphate acyltransferase beta (Agpat2)
5. Water + PA(18:3(6Z,9Z,12Z)/22:5(4Z,7Z,10Z,13Z,16Z)) => DG(18:3(6Z,9Z,12Z)/22:5(4Z,7Z,10Z,13Z,16Z)/0:0) + Phosphate; catalysed by Phosphatidate phosphatase LPIN1 (Lpin1)
6. DG(18:3(6Z,9Z,12Z)/22:5(4Z,7Z,10Z,13Z,16Z)/0:0) + Osbondoyl-CoA => Coenzyme A + TG(18:3(6Z,9Z,12Z)/22:5(4Z,7Z,10Z,13Z,16Z)/22:5(4Z,7Z,10Z,13Z,16Z)); catalysed by Diacylglycerol O-acyltransferase 1 (Dgat1)

Linked pathways:
Glycolysis via Dihydroxyacetone phosphate

References:
PMID 8944226

Pathway: De Novo Triacylglycerol Biosynthesis TG(18:3(6Z,9Z,12Z)/22:5(4Z,7Z,10Z,13Z,16Z)/22:5(4Z,7Z,10Z,13Z,16Z)) (SMP0067056, PW068066)